trehalose degradation IV in an organism or community that the file does not name
Subsystem of 382_genome (pavan-kumar-s/community_modelling), a genome-scale metabolic model of an organism or community that the file does not name. It holds 7 reactions and 4 genes.

1. alpha,alpha-Trehalose:orthophosphate beta-D-glucosyltransferase, EC 2.4.1.64
   Phosphate + TRHL -> D-Glucose + beta-D-Glucose 1-phosphate  (cytosol)
   Genes: NODE_2_533414_535558

2. ATP:D-glucose 6-phosphotransferase, EC 2.7.1.1, 2.7.1.2
   D-Glucose + ATP -> H+ + ADP + D-glucose-6-phosphate  (cytosol)
   Genes: NODE_1_3699434_3700342 or NODE_1_2378048_2377167

3. beta-D-Glucose 1-phosphate 1,6-phosphomutase, EC 5.4.2.6
   beta-D-Glucose 1-phosphate <-> beta-D-Glucose 6-phosphate  (cytosol)
   Genes: NODE_2_535663_536319

4. alpha,alpha-Trehalose:orthophosphate beta-D-glucosyltransferase, EC 2.4.1.64
   Phosphate + TRHL -> beta-D-Glucose + beta-D-Glucose 1-phosphate  (cytosol)
   Genes: NODE_2_533414_535558

5. ATP:beta-D-glucose 6-phosphotransferase, EC 2.7.1.1, 2.7.1.2
   beta-D-Glucose + ATP -> H+ + ADP + beta-D-Glucose 6-phosphate  (cytosol)
   Genes: NODE_1_3699434_3700342 or NODE_1_2378048_2377167

6. alpha,alpha-Trehalose:orthophosphate beta-D-glucosyltransferase, EC 2.4.1.64
   Phosphate + TRHL -> beta-D-Glucose 1-phosphate + ALPHA-D-GLUCOSE  (cytosol)
   Genes: NODE_2_533414_535558

7. ATP:alpha-D-glucose 6-phosphotransferase, EC 2.7.1.1, 2.7.1.2
   ATP + ALPHA-D-GLUCOSE -> H+ + ADP + 6-O-phosphonato-alpha-D-glucopyranose  (cytosol)
   Genes: NODE_1_3699434_3700342 or NODE_1_2378048_2377167